Purine synthesis in Escherichia coli EC4013
Subsystem of AGORA2 Escherichia coli EC4013, a genome-scale metabolic model of Escherichia coli EC4013, version 2.01. It holds 13 reactions and 13 genes.

1. adenylsuccinate lyase, EC 4.3.2.2
   N6-(1,2-Dicarboxyethyl)-AMP <=> AMP + Fumarate  (cytosol)
   Genes: (WP_000423729.1 or ECEC4013_RS16530) or (WP_000423729.1 or ECEC4013_RS16530)
   Rhea 16856; KEGG R01083; MetaNetX MNXR95493

2. adenylosuccinate lyase, EC 4.3.2.2
   (S)-2-[5-Amino-1-(5-phospho-D-ribosyl)imidazole-4-carboxamido]succinate <=> 5-Amino-1-(5-Phospho-D-ribosyl)imidazole-4-carboxamide + Fumarate  (cytosol)
   Genes: (ECEC4013_RS16530 or WP_000423729.1) or (WP_000423729.1 or ECEC4013_RS16530)
   MetaNetX MNXR95494

3. Phosphoribosylaminoimidazolecarboxamide Formyltransferase, EC 2.1.2.3
   10-Formyltetrahydrofolate + 5-Amino-1-(5-Phospho-D-ribosyl)imidazole-4-carboxamide <=> 5-Formamido-1-(5-phospho-D-ribosyl)imidazole-4-carboxamide + 5,6,7,8-Tetrahydrofolate  (cytosol)
   Genes: 1005529.3.5080_12.peg
   Rhea 22195; KEGG R04560; MetaNetX MNXR95639

4. IMP Cyclohydrolase, EC 2.1.2.3, 3.5.4.10
   H2O + IMP <=> 5-Formamido-1-(5-phospho-D-ribosyl)imidazole-4-carboxamide  (cytosol)
   Genes: 1005529.3.5080_12.peg
   Rhea 18448; KEGG R01127; MetaNetX MNXR100783

5. Glutamine Phosphoribosyldiphosphate Amidotransferase, EC 2.4.2.14
   L-glutamine + H2O + 5-Phospho-alpha-D-ribose 1-diphosphate => L-glutamate + Diphosphate + 5-Phospho-beta-D-ribosylamine  (cytosol)
   Genes: 1005529.3.3231.peg
   Rhea 14908; KEGG R01072; MetaNetX MNXR100287

6. phosphoribosylglycinamide synthetase, EC 6.3.4.13
   ATP + Glycine + 5-Phospho-beta-D-ribosylamine => ADP + N1-(5-Phospho-D-ribosyl)glycinamide + H+ + phosphate  (cytosol)
   Genes: 1005529.3.5079.peg
   MetaNetX MNXR69784

7. phosphoribosylglycinamide formyltransferase, irreversible, EC 2.1.2.2
   10-Formyltetrahydrofolate + N1-(5-Phospho-D-ribosyl)glycinamide => N2-Formyl-N1-(5-phospho-D-ribosyl)glycinamide + H+ + 5,6,7,8-Tetrahydrofolate  (cytosol)
   Genes: 1005529.3.3465_3.peg
   MetaNetX MNXR2551

8. Phosphoribosylformylglycinamidine Synthase, EC 6.3.5.3
   ATP + N2-Formyl-N1-(5-phospho-D-ribosyl)glycinamide + L-glutamine + H2O => ADP + 2-(Formamido)-N1-(5-phospho-D-ribosyl)acetamidine + L-glutamate + H+ + phosphate  (cytosol)
   Genes: 1005529.3.3532_5_6.peg or 1005529.3.3532_5_6.peg
   MetaNetX MNXR103165

9. phosphoribosylaminoimidazole synthase, EC 6.3.3.1
   ATP + 2-(Formamido)-N1-(5-phospho-D-ribosyl)acetamidine => ADP + 5-amino-1-(5-phospho-D-ribosyl)imidazole + 2 H+ + phosphate  (cytosol)
   Genes: 1005529.3.3464_8.peg
   MetaNetX MNXR103157

10. Phosphoribosylaminoimidazole carboxylase, EC 4.1.1.21
   5-amino-1-(5-phospho-D-ribosyl)imidazole + ATP + Bicarbonate => 5-amino-1-(5-phospho-D-ribosyl)imidazole-4-carboxylate + ADP + H+ + phosphate  (cytosol)
   Genes: 1005529.3.870_15.peg
   MetaNetX MNXR79878

11. phosphoribosylaminoimidazolesuccinocarboxamide synthase, EC 6.3.2.6
   5-amino-1-(5-phospho-D-ribosyl)imidazole-4-carboxylate + L-aspartate + ATP => (S)-2-[5-Amino-1-(5-phospho-D-ribosyl)imidazole-4-carboxamido]succinate + ADP + H+ + phosphate  (cytosol)
   Genes: 1005529.3.3441_10.peg
   MetaNetX MNXR103158

12. GAR transformylase-T, EC 2.1.2.-
   ATP + Formate + N1-(5-Phospho-D-ribosyl)glycinamide => ADP + N2-Formyl-N1-(5-phospho-D-ribosyl)glycinamide + H+ + phosphate  (cytosol)
   Genes: WP_000173471.1 or ECEC4013_RS12485
   MetaNetX MNXR2552

13. Insosine Kinase, EC 2.7.1.73
   ATP + Inosine => ADP + H+ + IMP  (cytosol)
   Genes: ECEC4013_RS21065
   Rhea 21143; KEGG R01131; MetaNetX MNXR100845

Genes: WP_000423729.1, ECEC4013_RS16530, 1005529.3.5080_12.peg, 1005529.3.870_15.peg, 1005529.3.3465_3.peg, WP_000173471.1, ECEC4013_RS12485, 1005529.3.3231.peg, ECEC4013_RS21065, 1005529.3.5079.peg, 1005529.3.3464_8.peg, 1005529.3.3441_10.peg, 1005529.3.3532_5_6.peg